Path2Models BMID000000142598: Phosphonate and phosphinate metabolism
Organism: Streptococcus pneumoniae SPN034156
2 reactions and 2 genes.
The model assigns no subsystems; reactions are grouped by the KEGG pathway of their KEGG reaction, so a group may be only a fragment of its pathway. Arrows are two-way because the pipeline did not curate directions.

1. phosphoenolpyruvate 2,3-phosphonomutase, EC 5.4.2.9
   H(+) + phosphoenolpyruvate ⇌ 3-phosphonatopyruvate  (intracellular)
   Genes: SPN034156_00510

2. Phosphonoacetate phosphonohydrolase, EC 3.11.1.2
   H2O + hydrogen phosphonatoacetate(2-) ⇌ H(+) + acetate + phosphate  (intracellular)
   Genes: SPN034156_04930

Genes: SPN034156_00510, SPN034156_04930